1122984.13 (emmamglass/PATHGENN), a genome-scale metabolic model of Prevotella intermedia ATCC 25611 = DSM 20706: subsystems with one or two reactions
The model file names no subsystems; reactions are grouped by the subsystem or pathway that their identifiers have in BiGG, VMH, KEGG or MetaCyc, so a group may be only a fragment of its pathway.
Identifiers like pit:PIN17_A1816 are KEGG genes, often of other species, which seem to stand in for this genome's matching genes.

superpathway of (Kdo)2-lipid A biosynthesis
- D-Ribulose5-phosphate ⇌ D-Arabinose5-phosphate in the cytosol. D-Arabinose-5-Phosphate Aldose-Ketose-Isomerase (EC 5.3.1.13), encoded by pit:PIN17_A1816.

Clavulanic acid biosynthesis
- Clavulanate-9-aldehyde + NADPH + H+ ⇌ Clavulanate + NADP in the cytosol. clavulanate:NADP+ oxidoreductase, encoded by sclf:BB341_07840.

Taurine and hypotaurine metabolism
- Phosphate + Acetyl-CoA ⇌ Acetylphosphate + CoA in the cytosol. Acetyl-Coa:Phosphate Acetyltransferase (EC 2.3.1.8), encoded by pit:PIN17_A0746.
- Acetate + ATP ⇌ ADP + Acetylphosphate in the cytosol. Acetate Kinase (Ec:2.7.2.1) (EC 2.7.2.15), encoded by pit:PIN17_A0745.

Butanoate metabolism
- Butyrate + ATP ⇌ Butanoylphosphate + ADP in the cytosol. Atp:Butanoate 1-Phosphotransferase (EC 2.7.2.7), encoded by pit:PIN17_0107.
- Butyryl-CoA + Phosphate ⇌ Butanoylphosphate + CoA in the cytosol. Butanoyl-Coa:Phosphate Butanoyltransferase (EC 2.3.1.19), encoded by pmz:HMPREF0659_A5763.

dTDP-3-acetamido-alpha-D-fucose biosynthesis
- dTDP-4-oxo-6-deoxy-D-glucose ⇌ TDP-3-keto-6-deoxy--alphaD-galactose in the cytosol. Dtdp-4-Dehydro-6-Deoxy-Alpha-D-Glucopyranose:Dtdp-3-Dehydro-6-Deoxy-Alpha-D-Galactopyranose Isomerase (EC 5.3.2.3), encoded by ag:AAS55720.
- dTDP-3-amino-3,6-dideoxy-alpha-D-galactopyranose + 2-Oxoglutarate ⇌ TDP-3-keto-6-deoxy--alphaD-galactose + L-Glutamate in the cytosol. Dtdp-3-Amino-3,6-Dideoxy-Alpha-D-Galactopyranose:2-Oxoglutarate Aminotransferase (EC 2.6.1.90), encoded by ag:AAS55722.

pyruvate fermentation to acetate and lactate I
- NAD + CoA + Pyruvate ⇌ NADH + CO2 + Acetyl-CoA in the cytosol. Pyruvate Dehydrogenase (EC 1.2.1.-, 1.2.1.M10, 1.2.4.1), encoded by pit:PIN17_A1430.

superpathway of cytosolic glycolysis (plants), pyruvate dehydrogenase and TCA cycle
- NAD + CoA + 2-Oxoglutarate ⇌ NADH + CO2 + Succinyl-CoA in the cytosol. 2-Oxoglutarate dehydrogenase complex (EC 1.2.1.M9, 1.2.4.2, 1.8.1.4), encoded by pit:PIN17_A1430.

Chloroalkane and chloroalkene degradation
- Ethyne + H2O + ATP + H+ + Reducedferredoxin ⇌ Ethylene + ADP + Phosphate + Oxidizedferredoxin in the cytosol. Reduced Ferredoxin:Acetylene Oxidoreductase (Atp-Hydrolysing) (EC 1.18.6.1), encoded by cki:Calkr_1798 or taci:TDSAC_1033.

cyanate degradation
- H+ + H2CO3 ⇌ H2O + CO2 in the cytosol. Carbonic acid hydro-lyase (EC 4.2.1.1), encoded by alg:AQULUS_11450.

Biosynthesis of unsaturated fatty acids
- 3-Oxostearoyl-CoA + NADPH + H+ ⇌ 3-Hydroxystearoyl-CoA + NADP in the cytosol. rxn07573 (EC 1.1.1.-), encoded by mey:TM49_21940 or pit:PIN17_0326.

Lipoic acid metabolism
- Apoprotein + Octanoyl-ACP ⇌ Protein N6-(octanoyl)lysine + H+ + ACP in the cytosol. octanoyl-[acp]:protein N6-octanoyltransferase (EC 2.3.1.181), encoded by pcre:NCTC12858_00622.

superpathway of seleno-compound metabolism
- O-Acetyl-L-serine + Selenide ⇌ Selenocysteine + Acetate in the cytosol. O3-Acetyl-L-serine acetate-lyase (adding hydrogen sulfide) (EC 2.5.1.47), encoded by pfla:Pflav_073950.

enterobacterial common antigen biosynthesis
- UDP-N-acetylglucosamine + Undecaprenylphosphate ⇌ Undecaprenyl diphospho N-acetyl-glucosamine + UMP in the cytosol. Udp-N-Acetyl-D-Glucosamine:Undecaprenyl-Phosphate N-Acetyl-D-Glucosamine Phosphotransferase (EC 2.7.8.33), encoded by pit:PIN17_A1788 or gur:Gura_3046 or ffa:FFWV33_16615.

Fluorobenzoate degradation
- 5-Fluoromuconolactone + H2O ⇌ F- + 2 H+ + Maleylacetate in the cytosol. 5-fluoromuconolactone lactonohydrolase (EC 3.1.1.45), encoded by thc:TCCBUS3UF1_17280.
- 4-Fluoromuconolactone + H2O ⇌ 2 H+ + F- + Maleylacetate in the cytosol. 4-fluoromuconolactone lactonohydrolase (EC 3.1.1.45), encoded by thc:TCCBUS3UF1_17280.

Tyrosine metabolism
- 3-Fumarylpyruvate + H2O → Pyruvate + H+ + Fumarate in the cytosol. 3-Fumarylpyruvate Fumarylhydrolase (EC 3.7.1.-, 3.7.1.20, 3.7.1.5), encoded by bfb:VU15_18020.

Benzoate degradation
- 4-Carboxymuconolactone + H+ → 3-oxoadipate-enol-lactone + CO2 in the cytosol. 4-Carboxymuconolactone carboxy-lyase (EC 4.1.1.44), encoded by afs:AFR_14515.

lactose degradation II
- 3-Ketolactose + H2O ⇌ beta-D-Glucose + 3-Keto-beta-D-galactose in the cytosol. 3-Ketolactose Hydrolase (EC 3.2.1.23), encoded by alus:STSP2_02529 or wfu:AXE80_07980 or lrs:PX52LOC_03356.

Styrene degradation
- Acrylamide + H2O → Acrylate + NH3 in the cytosol. Acrylamidase (EC 3.5.1.4), encoded by lagg:B0E33_10030.

Tryptophan metabolism
- Indole-3-acetamide + H2O → Indoleacetate + NH3 in the cytosol. Indole Acetamide Hydrolase (EC 3.5.1.4), encoded by lagg:B0E33_10030.
- L-Tryptophan + H2O ⇌ indol + NH3 + Pyruvate in the cytosol. L-Tryptophan Indole-Lyase (Deaminating; Pyruvate-Forming) (EC 4.1.99.1), encoded by pit:PIN17_A1377.

Aminobenzoate degradation
- Benzamide + H2O → Benzoate + NH3 in the cytosol. Acylamide aminohydrolase (EC 3.5.1.4), encoded by lagg:B0E33_10030.

Arachidonic acid metabolism
- 15(S)-HPETE + 2 GSH → Oxidized glutathione + 15(S)-HETE + H2O in the cytosol. Glutathione: 15-HPETE oxidoreductase (EC 1.11.1.9), encoded by pit:PIN17_A0601 or pit:PIN17_A1406.
- 5(S)-HPETE + 2 GSH → 5-HETE + H2O + Oxidized glutathione in the cytosol. Glutathione: 5-HPETE oxidoreductase (EC 1.11.1.9), encoded by pit:PIN17_A0601 or pit:PIN17_A1406.

Phenylpropanoid biosynthesis
- 5-Hydroxyferuloyl-CoA + S-Adenosyl-L-methionine ⇌ Sinapoyl-CoA + S-Adenosyl-homocysteine + H+ in the cytosol. S-Adenosyl-L-Methionine:Caffeoyl-Coa 3-O-Methyltransferase (EC 2.1.1.104), encoded by pit:PIN17_A0739.

Kdo transfer to lipid IVA III (Chlamydia)
- CMP-KDO + kdo2-lipid iva ⇌ Kdo3-lipid IVA + CMP + H+ in the cytosol. Cmp-3-Deoxy-D-Manno-Oct-2-Ulosonate:(Kdo)2-Lipid Iva 3-Deoxy-D-Manno-Oct-2-Ulosonate Transferase [(2->8) Glycosidic Bond-Forming] (EC 2.4.99.14), encoded by pit:PIN17_A0931.

Limonene and pinene degradation
- Perillyl alcohol + NAD ⇌ Perillaldehyde + NADH + H+ in the cytosol. Perillyl-alcohol:NAD+ oxidoreductase (EC 1.1.1.144), encoded by ag:AAC25032.
- (4S,7R)-4-Isopropenyl-7-methyl-2-oxo-oxepanone + H2O → (3S)-6-Hydroxy-3-isopropenyl-heptanoate + H+ in the cytosol. 4-isopropenyl-7-methyloxepan-2-one lactonohydrolase (EC 3.1.1.83), encoded by lmoi:VV02_08280.

Biosynthesis of ansamycins
- Aminofructose 6-phosphate + ribose-5-phosphate ⇌ Iminoerythrose 4-phosphate + Sedoheptulose7-phosphate in the cytosol. 1-deoxy-1-imino-D-erythrose 4-phosphate synthase (EC 2.2.1.1), encoded by pit:PIN17_A1360.

Caprolactam degradation
- 2-Oxepanone + H2O → 6-Hydroxyhexanoate + H+ in the cytosol. epsilon-Caprolactone lactonohydrolase (EC 3.1.1.-, 3.1.1.17), encoded by lmoi:VV02_08280 or add:HUW48_06260.

Steroid hormone biosynthesis
- Estrone 3-sulfate + H2O → Estrone + Sulfate + H+ in the cytosol. Estrone 3-sulfate sulfohydrolase (EC 3.1.6.1, 3.1.6.2), encoded by meku:HUW50_24125.

Ascorbate and aldarate metabolism
- L-Gulonolactone + H2O ⇌ Gulonate + H+ in the cytosol. L-Gulono-1,4-lactone lactonohydrolase (EC 3.1.1.17, 3.1.1.25), encoded by add:HUW48_06260.

Butirosin and neomycin biosynthesis
- FMNH2 + NAD ⇌ NADH + FMN + H+ in the cytosol. FMNH2:NAD+ oxidoreductase (EC 1.5.1.-, 1.5.1.29, 1.5.1.39), encoded by pdn:HMPREF9137_2494.
- NADPH + FMN + H+ ⇌ NADP + FMNH2 in the cytosol. FMN reductase (EC 1.5.1.-, 1.5.1.29, 1.5.1.38), encoded by pdn:HMPREF9137_2494.

Pentose and glucuronate interconversions
- Ribitol 5-phosphate + CTP ⇌ CDP-ribitol + PPi in the cytosol. CTP:D-ribitol-5-phosphate cytidylyltransferase (EC 2.7.7.40), encoded by pit:PIN17_A0151.
- UTP + Glucose-1-phosphate → PPi + UDP-glucose in the cytosol. UTP:alpha-D-glucose-1-phosphate uridylyltransferase (EC 2.7.7.9), no gene assigned.

molybdenum cofactor biosynthesis
- Molybdate + 5'-O-{[({[(5aR,8R,9aR)-2-amino-4-oxo-6-sulfanyl-7-sulfido-3,5,5a,8,9a,10-hexahydro-4H-pyrano[3,2-g]pteridin-8-yl]methoxy}phosphinato)oxy]phosphinato}adenosine + H+ ⇌ Mo-molybdopterin + H2O + AMP in the cytosol. Adenylyl-Molybdopterin:Molybdate Molybdate Transferase (Amp-Forming) (EC 2.10.1.1), encoded by aai:AARI_04680 or iva:Isova_2221.

N-Glycan biosynthesis
- Dolichyl phosphate + H+ + GDP-mannose ⇌ Dolichyl phosphate D-mannose + GDP in the cytosol. GDPmannose:dolichyl-phosphate O-beta-D-mannosyltransferase (EC 2.4.1.83), encoded by pit:PIN17_A1170.

nylon-6 oligomer degradation
- N-(6-Aminohexanoyl)-6-aminohexanoate + H2O ⇌ 2 Epsilcapramine in the cytosol. N-(6-Aminohexanoyl)-6-aminohexanoate amidohydrolase (EC 3.5.1.46), encoded by arr:ARUE_c40930.

iron reduction and absorption
- 2 Fe2+ [extracellular] → 2 Fe2+ [cytosol]. RXN-9458.ce, no gene assigned.

C4 photosynthetic carbon assimilation cycle, NAD-ME type
- L-Alanine [extracellular] → L-Alanine [cytosol]. L-alanine transport via diffusion (extracellular to periplasm), no gene assigned.

superpathway of fatty acid biosynthesis II (plant)
- Palmitoyl-ACP + NAD → NADH + H+ + (2E)-Hexadecenoyl-[acp] in the cytosol. Trans Hexadecenoyl-[Acp] Reductase (EC 1.3.1.9), no gene assigned.